# Cardiolipin Biosynthesis CL(12:0/16:0/i-18:0/20:0) (SMP0190820)

Organism: Homo sapiens
Category: Metabolite Pathway / Metabolic

## Summary
Cardiolipin (CL) is an important component of the inner mitochondrial membrane where it constitutes about 20% of the total lipid composition. It is essential for the optimal function of numerous enzymes that are involved in mitochondrial energy metabolism (Wikipedia). Cardiolipin biosynthesis occurs mainly in the mitochondria, but there also exists an alternative synthesis route for CDP-diacylglycerol that takes place in the endoplasmic reticulum. This second route may supplement this pathway. All membrane-localized enzymes are coloured dark green in the image. First, dihydroxyacetone phosphate (or glycerone phosphate) from glycolysis is used by the cytosolic enzyme glycerol-3-phosphate dehydrogenase [NAD(+)] to synthesize sn-glycerol 3-phosphate. Second, the mitochondrial outer membrane enzyme glycerol-3-phosphate acyltransferase esterifies an acyl-group to the sn-1 position of sn-glycerol 3-phosphate to form 1-acyl-sn-glycerol 3-phosphate (lysophosphatidic acid or LPA). Third, the enzyme 1-acyl-sn-glycerol-3-phosphate acyltransferase converts LPA into phosphatidic acid (PA or 1,2-diacyl-sn-glycerol 3-phosphate) by esterifying an acyl-group to the sn-2 position of the glycerol backbone. PA is then transferred to the inner mitochondrial membrane to continue cardiolipin synthesis. Fourth, magnesium-dependent phosphatidate cytidylyltransferase catalyzes the conversion of PA into CDP-diacylglycerol. Fifth, CDP-diacylglycerol--glycerol-3-phosphate 3-phosphatidyltransferase synthesizes phosphatidylglycerophosphate (PGP). Sixth, phosphatidylglycerophosphatase and protein-tyrosine phosphatase dephosphorylates PGP to form phosphatidylglycerol (PG). Last, cardiolipin synthase catalyzes the synthesis of cardiolipin by transferring a phosphatidyl group from a second CDP-diacylglycerol to PG. It requires a divalent metal cation cofactor.

## References
PMID 16678169, PMID 21173190, PMID 22409430, PMID 18238778, PMID 16460752, PMID 24549054, PMID 7772607, PMID 14702039, PMID 17974005